One subsystem of AGORA2 Bacillus cereus VD107, a genome-scale metabolic model of Bacillus cereus VD107, version 2.01: 21 reactions and 43 genes.

1. Acetyl Coenzyme A C-Acetyltransferase, EC 2.3.1.9
   2 Acetyl-CoA <=> Acetoacetyl-CoA + CoA  (cytosol)
   Genes: IIM_RS20870 or (IIM_RS12540 or IIM_RS19270 or IIM_RS14570) or (WP_033719630.1 or IIM_RS14570 or WP_002173259.1 or WP_002172904.1 or IIM_RS19270 or IIM_RS12540 or WP_001206342.1)
   Rhea 21039; KEGG R00238; MetaNetX MNXR95194

2. 2-Aminomuconate Reductase, EC 1.5.1.-
   2-aminomuconate(2-) + H2O + H+ + NADPH => 2-oxoadipate(2-) + NADP+ + Ammonium  (cytosol)
   Genes: WP_002174617.1
   KEGG R01938; MetaNetX MNXR95807

3. anthranilate synthase, EC 4.1.3.27
   chorismate + L-glutamine => anthranilate + L-glutamate + H+ + Pyruvate  (cytosol)
   Genes: 1053229.3.453_1.peg or 1053229.3.454_2.peg
   MetaNetX MNXR32743

4. anthranilate phosphoribosyltransferase, EC 2.4.2.18
   anthranilate + 5-Phospho-alpha-D-ribose 1-diphosphate => Diphosphate + N-(5-Phospho-D-ribosyl)anthranilate  (cytosol)
   Genes: 1053229.3.455_5.peg
   MetaNetX MNXR68365

5. phosphoribosylanthranilate isomerase, EC 5.3.1.24
   N-(5-Phospho-D-ribosyl)anthranilate <=> 1-(2-Carboxyphenylamino)-1-deoxy-D-ribulose 5-phosphate  (cytosol)
   Genes: 1053229.3.457_6.peg
   MetaNetX MNXR4422

6. indole-3-glycerol-phosphate synthase, EC 4.1.1.48
   1-(2-Carboxyphenylamino)-1-deoxy-D-ribulose 5-phosphate + H+ => C-(3-Indolyl)-glycerol 3-phosphate + CO2 + H2O  (cytosol)
   Genes: 1053229.3.456_9.peg
   MetaNetX MNXR3091

7. tryptophan synthase (indoleglycerol phosphate), EC 4.2.1.20
   C-(3-Indolyl)-glycerol 3-phosphate + L-serine => Glyceraldehyde 3-phosphate + H2O + L-tryptophan  (cytosol)
   Genes: 1053229.3.458_11.peg or 1053229.3.459_10.peg
   MetaNetX MNXR7565

8. (1S,2R)-1-C-(indol-3-yl)glycerol 3-phosphate, EC 4.2.1.20
   C-(3-Indolyl)-glycerol 3-phosphate <=> Glyceraldehyde 3-phosphate + Indole  (cytosol)
   Genes: (IIM_RS02290 and IIM_RS02285) or IIM_RS16700
   MetaNetX MNXR9546

9. tryptophan synthase (indole), EC 4.2.1.122, 4.2.1.20
   Indole + L-serine => H2O + L-tryptophan  (cytosol)
   Genes: (IIM_RS02290 and IIM_RS02285) or IIM_RS16700

10. Tryptophan 2-monooxygenase, EC 1.13.12.3
   O2 + L-tryptophan => CO2 + H2O + Indole-3-acetamide  (cytosol)
   Genes: IIM_RS05565 or IIM_RS05165
   MetaNetX MNXR7538

11. L-Tryptophan:Oxygen 2, 3-Oxidoreductase (Decyclizing), EC 1.13.11.11, 1.13.11.52
   O2 + L-tryptophan => N-formyl-L-kynurenine  (cytosol)
   Genes: (IIM_RS09180 or WP_002172234.1) or (IIM_RS09180 or WP_002172234.1)
   KEGG R00678; MetaNetX MNXR104944

12. N-Formyl-L-Kynurenine Amidohydrolase, EC 3.5.1.9
   N-formyl-L-kynurenine + H2O => L-kynurenine + Formate + H+  (cytosol)
   Genes: IIM_RS09185
   Rhea 13012; KEGG R01959; MetaNetX MNXR99596

13. anthranilate synthase 2, EC 4.1.3.27
   chorismate + Ammonium => anthranilate + H2O + H+ + Pyruvate  (cytosol)
   Genes: (IIM_RS02265 and IIM_RS02260) or (WP_002171863.1 or IIM_RS07305)
   MetaNetX MNXR81688

14. 5-(2-Formylethyl)-4,6-dihydroxypicolinate: NADP+ Oxidoreductase
   5-(beta-Formylethyl)-4,6-dihydroxypicolinate + H2O + NADP+ <=> 5-(beta-Carboxyethyl)-4,6-dihydroxypicolinate + 2 H+ + NADPH  (cytosol)
   Genes: WP_002173075.1 or WP_002171941.1 or IIM_RS13460 or IIM_RS07700

15. 5-(2-Formylethyl)-4,6-dihydroxypicolinate: NAD+ Oxidoreductase
   5-(beta-Formylethyl)-4,6-dihydroxypicolinate + H2O + NAD+ <=> 5-(beta-Carboxyethyl)-4,6-dihydroxypicolinate + 2 H+ + NADH  (cytosol)
   Genes: WP_002173075.1 or IIM_RS13460 or WP_002171941.1 or IIM_RS07700

16. 3-Hydroxy-L-glutamate 1-carboxy-lyase
   3-Hydroxy-L-glutamate + H+ <=> 4-Amino-3-hydroxybutanoate + CO2  (cytosol)
   Genes: IIM_RS01340 or WP_002170694.1

17. 3-Hydroxy-L-Kynurenine Hydrolase, EC 3.7.1.3
   H2O + 3-hydroxy-L-kynurenine => 3-hydroxyanthranilate + L-alanine  (cytosol)
   Genes: WP_002172236.1 or IIM_RS09190
   Rhea 25146; KEGG R02668; MetaNetX MNXR100656

18. 3-Hydroxyanthranilate 3, 4-Dioxygenase, EC 1.13.11.6
   3-hydroxyanthranilate + O2 => cis,cis-2-amino-3-(3-oxoprop-1-enyl)but-2-enedioate + H+  (cytosol)
   Genes: (IIM_RS05820 or WP_002171560.1) or (IIM_RS05820 or WP_002171560.1)
   Rhea 17956; KEGG R02665; MetaNetX MNXR94889

19. Picolinic Acid Decarboxylase, EC 4.1.1.45
   cis,cis-2-amino-3-(3-oxoprop-1-enyl)but-2-enedioate + H+ => 2-aminomuconate 6-semialdehyde(1-) + CO2  (cytosol)
   Genes: WP_002173883.1
   Rhea 16560; KEGG R04323; MetaNetX MNXR102410

20. Quinolinate Synthase (Eukaryotic)
   cis,cis-2-amino-3-(3-oxoprop-1-enyl)but-2-enedioate => H2O + H+ + quinolinate(2-)  (cytosol)
   Genes: WP_002171560.1 or IIM_RS05820
   Rhea 25150; KEGG R04293; MetaNetX MNXR103396

21. Catalase, EC 1.11.1.6
   2 3-hydroxyanthranilate + 4 O2 => Cinnavalininate + 2 Hydrogen peroxide + 4 H+ + 2 superoxide  (cytosol)
   Genes: WP_002172494.1 or IIM_RS01870 or WP_002170801.1 or IIM_RS10485
   KEGG R02670

Subsystem: Tryptophan metabolism